Valine, leucine, and isoleucine metabolism in Escherichia coli str. K-12 substr. MG1655
Subsystem of eco_can_v2 (matthewmoore1/Limonene-Project), a genome-scale metabolic model of Escherichia coli str. K-12 substr. MG1655. It holds 16 reactions and 15 genes.
The model file names no subsystems; reactions are grouped by the subsystem or pathway that their identifiers have in BiGG, VMH, KEGG or MetaCyc, so a group may be only a fragment of its pathway.

1. dihydroxy-acid dehydratase (2,3-dihydroxy-3-methylbutanoate), EC 4.2.1.9
   (R)-2,3-Dihydroxy-3-methylbutanoate → 3-Methyl-2-oxobutanoate + H2O  (cytoplasm)
   Genes: ilvD [b3771]

2. 2-isopropylmalate synthase, EC 2.3.3.13
   3-Methyl-2-oxobutanoate + Acetyl-CoA + H2O → 3-Carboxy-3-hydroxy-4-methylpentanoate + CoA + H+  (cytoplasm)
   Genes: leuA [b0074]

3. 2-isopropylmalate hydratase, EC 4.2.1.33
   2-Isopropylmaleate + H2O ⇌ 3-Carboxy-3-hydroxy-4-methylpentanoate  (cytoplasm)
   Genes: leuD [b0071] and leuC [b0072]

4. valine transaminase, EC 2.6.1.42, 2.6.1.6
   2-Oxoglutarate + L-Valine ⇌ 3-Methyl-2-oxobutanoate + L-Glutamate  (cytoplasm)
   Genes: ilvE [b3770]

5. Valine-pyruvate aminotransferase, EC 2.6.1.66
   3-Methyl-2-oxobutanoate + L-Alanine ⇌ Pyruvate + L-Valine  (cytoplasm)
   Genes: avtA [b3572]

6. 2-aceto-2-hydroxybutanoate synthase, EC 2.2.1.6
   2-Oxobutanoate + H+ + Pyruvate → (S)-2-Aceto-2-hydroxybutanoate + CO2  (cytoplasm)
   Genes: (ilvN [b3670] and ilvB [b3671]) or (ilvI [b0077] and ilvH [b0078])

7. ketol-acid reductoisomerase (2-Acetolactate), EC 1.1.1.86
   (S)-2-Aceto-2-hydroxybutanoate + H+ + NADPH ⇌ (R)-2,3-Dihydroxy-3-methylpentanoate + NADP+  (cytoplasm)
   Genes: ilvC [b3774]

8. Dihydroxy-acid dehydratase (2,3-dihydroxy-3-methylpentanoate), EC 4.2.1.9
   (R)-2,3-Dihydroxy-3-methylpentanoate → (S)-3-Methyl-2-oxopentanoate + H2O  (cytoplasm)
   Genes: ilvD [b3771]

9. isoleucine transaminase, EC 2.6.1.42
   2-Oxoglutarate + L-Isoleucine ⇌ (S)-3-Methyl-2-oxopentanoate + L-Glutamate  (cytoplasm)
   Genes: ilvE [b3770]

10. leucine transaminase (irreversible), EC 2.6.1.42, 2.6.1.6, 2.6.1.67
   4-Methyl-2-oxopentanoate + L-Glutamate → 2-Oxoglutarate + L-Leucine  (cytoplasm)
   Genes: ilvE [b3770] or tyrB [b4054]

11. acetolactate synthase, EC 2.2.1.6
   H+ + 2 Pyruvate → (S)-2-Acetolactate + CO2  (cytoplasm)
   Genes: (ilvN [b3670] and ilvB [b3671]) or (ilvI [b0077] and ilvH [b0078])

12. ketol-acid reductoisomerase (2,3-dihydroxy-3-methylbutanoate), EC 1.1.1.383, 1.1.1.86
   (R)-2,3-Dihydroxy-3-methylbutanoate + NADP+ ⇌ (S)-2-Acetolactate + H+ + NADPH  (cytoplasm)
   Genes: ilvC [b3774]

13. 3-isopropylmalate dehydrogenase, EC 1.1.1.85
   3-Carboxy-2-hydroxy-4-methylpentanoate + NAD+ → 3-Carboxy-4-methyl-2-oxopentanoate + H+ + NADH  (cytoplasm)
   Genes: leuB [b0073]

14. 2-Oxo-4-methyl-3-carboxypentanoate decarboxylation, EC 1.1.1.85
   3-Carboxy-4-methyl-2-oxopentanoate + H+ → 4-Methyl-2-oxopentanoate + CO2  (cytoplasm)
   Genes: none (spontaneous)

15. 3-isopropylmalate dehydratase, EC 4.2.1.33
   3-Carboxy-2-hydroxy-4-methylpentanoate ⇌ 2-Isopropylmaleate + H2O  (cytoplasm)
   Genes: leuD [b0071] and leuC [b0072]

16. L-threonine deaminase, EC 4.3.1.19
   L-Threonine → 2-Oxobutanoate + Ammonium  (cytoplasm)
   Genes: tdcB [b3117] or ilvA [b3772]

Genes: ilvN, ilvB, ilvI, ilvH, ilvD, ilvE, leuB, leuD, leuC, leuA, ilvC, tyrB, tdcB, ilvA, avtA